AGORA2 Escherichia coli KTE28: Purine catabolism
Organism: Escherichia coli KTE28
17 reactions and 26 genes.

- 5-amino-1-(5-phospho-D-ribosyl)imidazole-4-carboxylate + proton → 5-amino-1-(5-phospho-D-ribosyl)imidazole + Carbon dioxide in the cytosol. 5aizc decarboxylase (EC 4.1.1.21), encoded by (WEO_RS20460 and WEO_RS20455) or WEO_RS20460 or WEO_RS20455. MetaNetX MNXR81638.
- 5-Hydroxyisourate + Water ⇌ 5-Hydroxy-2-oxo-4-ureido-2,5-dihydro-1H-imidazole-5-carboxylate + proton in the cytosol. 5-Hydroxyisourate amidohydrolase, encoded by WP_001526845.1 or WEO_RS18130.
- Adenosine + Water + proton → Inosine + Ammonium in the cytosol. Adenosine Deaminase (EC 3.5.4.4), encoded by WEO_RS14415 or WP_000567530.1. Rhea 24411; KEGG R01560; MetaNetX MNXR95432.
- Inosine + hydrogenphosphate ⇌ Hypoxanthine + alpha-D-Ribose 1-phosphate in the cytosol. Purine-Nucleoside Phosphorylase (Inosine) (EC 2.4.2.1, 2.4.2.15), encoded by WEO_RS23050 or WEO_RS10120 or (WP_000283878.1 or WP_000224879.1). Rhea 27649; KEGG R01863; MetaNetX MNXR103347.
- Deoxyinosine + hydrogenphosphate ⇌ 2-Deoxy-D-ribose 1-phosphate + Hypoxanthine in the cytosol. Purine-Nucleoside Phosphorylase (Deoxyinosine) (EC 2.4.2.1, 2.4.2.4), encoded by WEO_RS23050 or WEO_RS10120 or (WP_000283878.1 or WP_000224879.1). Rhea 27753; KEGG R02748; MetaNetX MNXR103348.
- 2-deoxyadenosine + hydrogenphosphate ⇌ 2-Deoxy-D-ribose 1-phosphate + Adenine in the cytosol. Purine-Nucleoside Phosphorylase (Deoxyadenosine) (EC 2.4.2.1), encoded by WEO_RS23050 or WEO_RS10120 or (WP_000224879.1 or WP_000283878.1). Rhea 27745; KEGG R02557; MetaNetX MNXR103344.
- Deoxyguanosine + hydrogenphosphate ⇌ 2-Deoxy-D-ribose 1-phosphate + Guanine in the cytosol. Purine-Nucleoside Phosphorylase (Deoxyguanosine) (EC 2.4.2.1, 2.4.2.4), encoded by WEO_RS23050 or WEO_RS10120 or (WP_000224879.1 or WP_000283878.1). Rhea 27741; KEGG R01969; MetaNetX MNXR103346.
- Guanine + Water + proton → Ammonium + Xanthine in the cytosol. Guanine Deaminase (EC 3.5.4.3), encoded by (WEO_RS07990 or WP_001295158.1) or (WEO_RS14415 or WP_000567530.1). Rhea 14668; KEGG R01676; MetaNetX MNXR100464.
- Diphosphate + Xanthosine 5-phosphate ⇌ 5-Phospho-alpha-D-ribose 1-diphosphate + Xanthine in the cytosol. Xanthine phosphoribosyltransferase, reversible (EC 2.4.2.22, 2.4.2.8), encoded by WEO_RS22325 or WEO_RS21655 or WP_001291991.1. MetaNetX MNXR70076.
- Water + Nicotinamide adenine dinucleotide + Xanthine → proton + Nicotinamide adenine dinucleotide - reduced + Urate in the cytosol. Xanthine:NAD+ Oxidoreductase (EC 1.17.1.4), encoded by WEO_RS08070 and WEO_RS08065 and WEO_RS08075. MetaNetX MNXR5348.
- Guanosine + hydrogenphosphate ⇌ Guanine + alpha-D-Ribose 1-phosphate in the cytosol. Purine-Nucleoside Phosphorylase (Guanosine) (EC 2.4.2.1, 2.4.2.15), encoded by WEO_RS23050 or WEO_RS10120 or (WP_000224879.1 or WP_000283878.1). Rhea 13236; KEGG R02147; MetaNetX MNXR103345.
- Nebularine + hydrogenphosphate ⇌ Purine + alpha-D-Ribose 1-phosphate in the cytosol. Purine nucleoside:orthophosphate ribosyltransferase, encoded by WP_000224879.1 or WP_000283878.1.
- Adenosine + Water → Adenine + D-ribose in the cytosol. adenosine hydrolase (EC 3.2.2.8), encoded by WEO_RS11550 or WEO_RS22820. MetaNetX MNXR68287.
- Allantoin + Water → allantoate + proton in the cytosol. allantoinase (EC 3.5.2.5), encoded by WEO_RS20510. MetaNetX MNXR81659.
- Water + IMP → Inosine + hydrogenphosphate in the cytosol. 5-Nucleotidase (IMP) (EC 3.1.3.5, 3.1.3.99), encoded by WEO_RS20650 or WEO_RS02470. Rhea 27721; KEGG R01126; MetaNetX MNXR102030.
- Nicotinamide adenine dinucleotide + (-)-Ureidoglycolate → proton + Nicotinamide adenine dinucleotide - reduced + Oxalureate in the cytosol. ureidoglycolate dehydrogenase (EC 1.1.1.154), encoded by (WP_001525664.1 or WP_000703882.1 or WEO_RS20485) or (WP_001525664.1 or WP_000703882.1 or WEO_RS20485). MetaNetX MNXR5296.
- Nicotinamide adenine dinucleotide phosphate + (-)-Ureidoglycolate ⇌ proton + Nicotinamide adenine dinucleotide phosphate - reduced + Oxalureate in the cytosol. (S)-urdglyc[c]:nad[c]P+ oxidoreductase (EC 1.1.1.154), encoded by (WEO_RS20485 or WP_001525664.1 or WP_000703882.1) or (WP_001525664.1 or WP_000703882.1 or WEO_RS20485). MetaNetX MNXR6856.

Genes: WEO_RS20460, WEO_RS20455, WP_001526845.1, WEO_RS18130, WEO_RS14415, WP_000567530.1, WEO_RS11550, WEO_RS22820, WEO_RS20510, WEO_RS07990, WP_001295158.1, WEO_RS20650, WEO_RS02470, WP_000224879.1, WP_000283878.1, WEO_RS23050, WEO_RS10120, WP_001525664.1, WP_000703882.1, WEO_RS20485, WEO_RS22325, WEO_RS21655, WP_001291991.1, WEO_RS08070, WEO_RS08065, WEO_RS08075